One subsystem of Shigella boydii CDC 3083-94_GCF_000020185.1.seed (wupeng1998/PEAR), a genome-scale metabolic model of Shigella boydii: 6 reactions and 8 genes.
The model file names no subsystems; reactions are grouped by the subsystem or pathway that their identifiers have in BiGG, VMH, KEGG or MetaCyc, so a group may be only a fragment of its pathway.

- ATP + D-fructose-6-phosphate => ADP + H+ + D-fructose-1,6-bisphosphate in the cytosol. ATP:D-fructose-6-phosphate 1-phosphotransferase (EC 2.7.1.11), encoded by WP_000591795.1 or WP_000251738.1.
- H2O + D-fructose-1,6-bisphosphate => Phosphate + D-fructose-6-phosphate in the cytosol. D-Fructose-1,6-bisphosphate 1-phosphohydrolase (EC 3.1.3.11), encoded by WP_001250644.1 or WP_000853753.1.
- D-fructose-1,6-bisphosphate <=> Glycerone-phosphate + Glyceraldehyde3-phosphate in the cytosol. D-fructose-1,6-bisphosphate D-glyceraldehyde-3-phosphate-lyase (glycerone-phosphate-forming) (EC 4.1.2.13), encoded by WP_000034377.1 or WP_000129551.1.
- NAD + S-(Hydroxymethyl)glutathione <=> NADH + H+ + S-Formylglutathione in the cytosol. S-(hydroxymethyl)glutathione dehydrogenase (EC 1.-.-.-, 1.1.1.284), encoded by WP_000842102.1.
- H2O + S-Formylglutathione <=> GSH + Formate + H+ in the cytosol. S-Formylglutathione hydrolase (EC 3.1.2.12), encoded by WP_000425438.1.
- GSH + Formaldehyde <=> S-(Hydroxymethyl)glutathione in the cytosol. S-(hydroxymethyl)glutathione synthase (EC 4.4.1.22), no gene assigned.

Subsystem: Methane metabolism